One carbon pool by folate in Yarrowia lipolytica
Subsystem of v4.1.2 (Halion1/dFBA-Y.lipo), a genome-scale metabolic model of Yarrowia lipolytica. It holds 29 reactions and 17 genes.

1. 5-formethyltetrahydrofolate cyclo-ligase (y000084), EC 6.3.3.2
   5-formyltetrahydrofolic acid + ATP => 5,10-methenyl-THF + ADP + phosphate  (cytoplasm)
   Genes: YALI0D01309g
   KEGG R02301
   Note: Reaction included due to orthology with S. cerevisiae gene, added by getModelFromHomology

2. methenyltetrahydrofolate cyclohydrolase (y000725), EC 1.5.1.5, 3.5.4.9, 6.3.4.3
   5,10-methenyl-THF + H2O <=> 10-formyl-THF + H+  (cytoplasm)
   Genes: YALI0E01056g or YALI0F30745g
   KEGG R01655
   Note: Reaction included due to bidirectional BLAST with S. cerevisiae gene, added by getModelFromHomology

3. formate-tetrahydrofolate ligase (y000446), EC 1.5.1.5, 3.5.4.9, 6.3.4.3
   ATP + formate + THF <=> 10-formyl-THF + ADP + phosphate  (cytoplasm)
   Genes: YALI0E01056g or YALI0F30745g
   Evidence: PMID 10871621, 1916088, 8852837
   KEGG R00943
   Note: Reaction included due to bidirectional BLAST with S. cerevisiae gene, added by getModelFromHomology

4. glycinamide ribotide transformylase (y000499), EC 2.1.2.2
   10-formyl-THF + 5-phospho-ribosyl-glycineamide => 5'-phosphoribosyl-N-formylglycineamide + H+ + THF  (cytoplasm)
   Genes: YALI0D03069g
   KEGG R04325
   Note: Reaction included due to orthology and bidirectional BLAST with S. cerevisiae gene, added by getModelFromHomology

5. glycine hydroxymethyltransferase (y000502), EC 2.1.2.1
   L-serine + THF <=> 5,10-methylenetetrahydrofolate + H2O + L-glycine  (cytoplasm)
   Genes: YALI0D22484g or YALI0E16346g
   Evidence: PMID 8852837
   KEGG R00945

6. 5,10-methylenetetrahydrofolate reductase (NADPH) (y000080), EC 1.5.1.20
   5,10-methylenetetrahydrofolate + 2 H+ + NADPH => 5-methyltetrahydrofolate + NADP(+)  (cytoplasm)
   Genes: YALI0B00572g or YALI0B14465g
   Evidence: PMID 21623372
   KEGG R01224
   Note: Reaction included due to orthology and bidirectional BLAST with S. cerevisiae gene, added by getModelFromHomology

7. methylenetetrahydrofolate dehydrogenase (NADP) (y000732), EC 1.5.1.5, 3.5.4.9, 6.3.4.3
   5,10-methylenetetrahydrofolate + NADP(+) <=> 5,10-methenyl-THF + NADPH  (cytoplasm)
   Genes: YALI0E01056g or YALI0F30745g
   KEGG R01220
   Note: Reaction included due to bidirectional BLAST with S. cerevisiae gene, added by getModelFromHomology

8. empty (y200014), EC 2.1.2.2
   5,10-methenyl-THF + 5-phospho-ribosyl-glycineamide + H2O => 5'-phosphoribosyl-N-formylglycineamide + 2 H+ + THF  (cytoplasm)
   Genes: YALI0D03069g
   Note: Reaction curated by previous model reconstruction (iNL895, iYL619_PCP, etc.)

9. phosphoribosylaminoimidazolecarboxamide formyltransferase (y000912), EC 2.1.2.3, 3.5.4.10
   10-formyl-THF + AICAR <=> phosphoribosyl-formamido-carboxamide + THF  (cytoplasm)
   Genes: YALI0D24409g
   KEGG R04560
   Note: Reaction included due to orthology and bidirectional BLAST with S. cerevisiae gene, added by getModelFromHomology

10. inosine monophosphate cyclohydrolase (y000570), EC 2.1.2.3, 3.5.4.10
   phosphoribosyl-formamido-carboxamide <=> H2O + IMP  (cytoplasm)
   Genes: YALI0D24409g
   KEGG R01127
   Note: Reaction included due to orthology and bidirectional BLAST with S. cerevisiae gene, added by getModelFromHomology

11. dihydrofolate:NADP+ oxidoreductase (y300076), EC 1.5.1.3
   dihydrofolic acid + NADP(+) => H+ + NADPH + THF  (cytoplasm)
   Genes: YALI0C12771g
   Note: Reaction included from KEGG

12. methylenetetrahydrofolate dehydrogenase (NAD) (y000731), EC 1.5.1.15
   5,10-methylenetetrahydrofolate + NAD => 5,10-methenyl-THF + NADH  (cytoplasm)
   Genes: YALI0B12078g
   KEGG R01218
   Note: Reaction included due to orthology and bidirectional BLAST with S. cerevisiae gene, added by getModelFromHomology

13. thymidylate synthase (y001045), EC 2.1.1.45
   5,10-methylenetetrahydrofolate + dUMP => dihydrofolic acid + dTMP  (cytoplasm)
   Genes: YALI0C10901g
   KEGG R02101
   Note: Reaction included due to orthology and bidirectional BLAST with S. cerevisiae gene, added by getModelFromHomology

14. dihydrofolate reductase (y000344), EC 1.5.1.3
   dihydrofolic acid + H+ + NADPH => NADP(+) + THF  (cytoplasm)
   Genes: YALI0C12771g
   KEGG R00939
   Note: Reaction included due to orthology with S. cerevisiae gene, added by getModelFromHomology

15. dihydrofolate reductase (y000345), EC 1.5.1.3
   dihydrofolic acid + H+ + NADPH => NADP(+) + THF  (mitochondrion)
   Genes: YALI0C12771g
   KEGG R00939
   Note: Reaction included due to orthology with S. cerevisiae gene, added by getModelFromHomology

16. methylenetetrahydrofolate dehydrogenase (NADP) (y000733), EC 1.5.1.5, 3.5.4.9, 6.3.4.3
   5,10-methylenetetrahydrofolate + NADP(+) <=> 5,10-methenyl-THF + NADPH  (mitochondrion)
   Genes: YALI0E01056g or YALI0F30745g
   Evidence: PMID 10871621, 1916088, 8852837
   KEGG R01220
   Note: Reaction included due to bidirectional BLAST with S. cerevisiae gene, added by getModelFromHomology

17. methenyltetrahydrifikate cyclohydrolase (y000724), EC 1.5.1.5, 3.5.4.9, 6.3.4.3
   5,10-methenyl-THF + H2O <=> 10-formyl-THF + H+  (mitochondrion)
   Genes: YALI0E01056g or YALI0F30745g
   KEGG R01655
   Note: Reaction included due to bidirectional BLAST with S. cerevisiae gene, added by getModelFromHomology

18. formate-tetrahydrofolate ligase (y000447), EC 1.5.1.5, 3.5.4.9, 6.3.4.3
   ATP + THF + formate <=> 10-formyl-THF + ADP + phosphate  (mitochondrion)
   Genes: YALI0E01056g or YALI0F30745g
   Evidence: PMID 10871621, 1916088, 8852837
   KEGG R00943
   Note: Reaction included due to bidirectional BLAST with S. cerevisiae gene, added by getModelFromHomology

19. methionyl-tRNA formyltransferase (y000728), EC 2.1.2.9
   10-formyl-THF + Met-tRNA(Met) => fMet-tRNA(fMet) + H+ + THF  (mitochondrion)
   Genes: YALI0F06820g
   KEGG R03940
   Note: Reaction included due to orthology with S. cerevisiae gene, added by getModelFromHomology

20. glycine cleavage system (y000501), EC 1.4.4.2, 1.8.1.4, 2.1.2.10
   L-glycine + NAD + THF => 5,10-methylenetetrahydrofolate + ammonium + CO2 + NADH  (mitochondrion)
   Genes: YALI0E00242g and YALI0F02849g and YALI0D20768g and YALI0A09856g
   Note: Reaction included due to orthology and bidirectional BLAST with S. cerevisiae gene, added by getModelFromHomology, manual curated grRules

21. glycine hydroxymethyltransferase (y000503), EC 2.1.2.1
   L-serine + THF <=> 5,10-methylenetetrahydrofolate + H2O + L-glycine  (mitochondrion)
   Genes: YALI0D22484g or YALI0E16346g
   Evidence: PMID 22672422, 8852837
   KEGG R00945

22. glycine-cleavage complex (lipoamide) (y000504), EC 1.4.4.2, 1.8.1.4, 2.1.2.10
   H+ + L-glycine + lipoamide => CO2 + S(8)-aminomethyldihydrolipoamide  (mitochondrion)
   Genes: YALI0E00242g and YALI0F02849g and YALI0D20768g and YALI0A09856g
   Note: Reaction included due to orthology and bidirectional BLAST with S. cerevisiae gene, added by getModelFromHomology, manual curated grRules

23. glycine-cleavage system (lipoamide) (y000509), EC 1.4.4.2, 1.8.1.4, 2.1.2.10
   S(8)-aminomethyldihydrolipoamide + THF => 5,10-methylenetetrahydrofolate + ammonium + dihydrolipoamide  (mitochondrion)
   Genes: YALI0E00242g and YALI0F02849g and YALI0D20768g and YALI0A09856g
   Note: Reaction included due to orthology and bidirectional BLAST with S. cerevisiae gene, added by getModelFromHomology, manual curated grRules

24. glycine-cleavage complex (lipoamide) (y000505), EC 1.2.4.2, 1.4.4.2, 1.8.1.4, 2.1.2.10, 2.3.1.61
   dihydrolipoamide + NAD => H+ + lipoamide + NADH  (mitochondrion)
   Genes: YALI0E00242g and YALI0F02849g and YALI0D20768g and YALI0A09856g
   KEGG R01698
   Note: Reaction included due to orthology and bidirectional BLAST with S. cerevisiae gene, added by getModelFromHomology, manual curated grRules

25. glycine-cleavage complex (lipoylprotein) (y000506), EC 1.4.4.2, 1.8.1.4, 2.1.2.10
   H+ + L-glycine + lipoylprotein => CO2 + S(8)-aminomethyldihydrolipoylprotein  (mitochondrion)
   Genes: YALI0E00242g and YALI0F02849g and YALI0D20768g and YALI0A09856g
   KEGG R03425
   Note: Reaction included due to orthology and bidirectional BLAST with S. cerevisiae gene, added by getModelFromHomology, manual curated grRules

26. glycine-cleavage complex (lipoylprotein) (y000507), EC 1.4.4.2, 1.8.1.4, 2.1.2.10
   S(8)-aminomethyldihydrolipoylprotein + THF => 5,10-methylenetetrahydrofolate + ammonium + dihydrolipoylprotein  (mitochondrion)
   Genes: YALI0E00242g and YALI0F02849g and YALI0D20768g and YALI0A09856g
   Note: Reaction included due to orthology and bidirectional BLAST with S. cerevisiae gene, added by getModelFromHomology, manual curated grRules

27. glycine-cleavage complex (lipoylprotein) (y000508), EC 1.4.4.2, 1.8.1.4, 2.1.2.10
   dihydrolipoylprotein + NAD => H+ + lipoylprotein + NADH  (mitochondrion)
   Genes: YALI0E00242g and YALI0F02849g and YALI0D20768g and YALI0A09856g
   KEGG R03815
   Note: Reaction included due to orthology and bidirectional BLAST with S. cerevisiae gene, added by getModelFromHomology, manual curated grRules

28. tetrahydrofolate aminomethyltransferase (y001030), EC 1.4.4.2, 1.8.1.4, 2.1.2.10
   5,10-methenyl-THF + H2O => 5-formyltetrahydrofolic acid + H+  (mitochondrion)
   Genes: YALI0E00242g and YALI0F02849g and YALI0D20768g and YALI0A09856g
   Note: Reaction included due to orthology and bidirectional BLAST with S. cerevisiae gene, added by getModelFromHomology, manual curated grRules

29. dihydrofolate:NADP+ oxidoreductase (y300077), EC 1.5.1.3
   dihydrofolic acid + NADP(+) => H+ + NADPH + THF  (mitochondrion)
   Genes: YALI0C12771g
   Note: Reaction included from KEGG

Genes: YALI0B00572g, YALI0B14465g, YALI0D01309g, YALI0C12771g, YALI0E01056g, YALI0F30745g, YALI0D03069g, YALI0E00242g, YALI0F02849g, YALI0D20768g, YALI0A09856g, YALI0D22484g, YALI0E16346g, YALI0D24409g, YALI0F06820g, YALI0B12078g, YALI0C10901g